Metabolic pathways - Xenorhabdus hominickii (part 4 of 8)
KEGG pathway xho01100
Organism: Xenorhabdus hominickii (Prokaryotes > Bacteria > Enterobacteria > Xenorhabdus)
Derived from the reference map by orthology, which does not show that the pathway is active here.

[Biotin biosynthesis, pimeloyl-ACP/CoA => biotin (module M00123, complete in this genome)]
3) 8-Amino-7-oxononanoate <=> 7,8-Diaminononanoate. S-Adenosyl-L-methionine + 8-Amino-7-oxononanoate <=> S-Adenosyl-4-methylthio-2-oxobutanoate + 7,8-Diaminononanoate (R03231, EC 2.6.1.62). Catalysed by adenosylmethionine---8-amino-7-oxononanoate aminotransferase: A9255_09365.
4) 7,8-Diaminononanoate <=> Dethiobiotin. ATP + 7,8-Diaminononanoate + CO2 <=> ADP + Orthophosphate + Dethiobiotin (R03182, EC 6.3.3.3). Catalysed by dethiobiotin synthetase: A9255_05495, A9255_09345.
5) Dethiobiotin <=> Biotin. Dethiobiotin + Sulfur donor + 2 S-Adenosyl-L-methionine + 2 e- + 2 H+ <=> Biotin + 2 L-Methionine + 2 5'-Deoxyadenosine (R01078, EC 2.8.1.6). Catalysed by biotin synthase: A9255_09360.

[Homoprotocatechuate degradation, homoprotocatechuate => 2-oxohept-3-enedioate (module M00533, complete in this genome)]
1) 3,4-Dihydroxyphenylacetate <=> 2-Hydroxy-5-carboxymethylmuconate semialdehyde. 3,4-Dihydroxyphenylacetate + Oxygen <=> 2-Hydroxy-5-carboxymethylmuconate semialdehyde (R03303, EC 1.13.11.15). Catalysed by 3,4-dihydroxyphenylacetate 2,3-dioxygenase: A9255_20600.
2) 2-Hydroxy-5-carboxymethylmuconate semialdehyde <=> 5-Carboxymethyl-2-hydroxymuconate. 2-Hydroxy-5-carboxymethylmuconate semialdehyde + NAD+ + H2O <=> 5-Carboxymethyl-2-hydroxymuconate + NADH + H+ (R04418, EC 1.2.1.60). Catalysed by 5-carboxymethyl-2-hydroxymuconic-semialdehyde dehydrogenase: A9255_20605.
3) 5-Carboxymethyl-2-hydroxymuconate <=> 5-Carboxy-2-oxohept-3-enedioate (R04379, EC 5.3.3.10). Catalysed by 5-carboxymethyl-2-hydroxymuconate isomerase: A9255_20595.
4) 5-Carboxy-2-oxohept-3-enedioate <=> 2-Hydroxyhepta-2,4-dienedioate. 5-Carboxy-2-oxohept-3-enedioate <=> 2-Hydroxyhepta-2,4-dienedioate + CO2 (R04380, EC 4.1.1.68). Catalysed by 5-oxopent-3-ene-1,2,5-tricarboxylate decarboxylase / 2-hydroxyhepta-2,4-diene-1,7-dioate isomerase: A9255_20610, A9255_20615.
5) 2-Hydroxyhepta-2,4-dienedioate <=> 2-Oxohept-3-enedioate. 2-Oxohept-3-enedioate <=> 2-Hydroxyhepta-2,4-dienedioate (R04134, EC 5.3.3.-). Catalysed by 5-oxopent-3-ene-1,2,5-tricarboxylate decarboxylase / 2-hydroxyhepta-2,4-diene-1,7-dioate isomerase: A9255_20610, A9255_20615.

[Arginine succinyltransferase pathway, arginine => glutamate (module M00879, complete in this genome)]
1) L-Arginine <=> N2-Succinyl-L-arginine. Succinyl-CoA + L-Arginine <=> CoA + N2-Succinyl-L-arginine (R00832, EC 2.3.1.109). Catalysed by arginine N-succinyltransferase: A9255_01680.
2) N2-Succinyl-L-arginine <=> N2-Succinyl-L-ornithine. N2-Succinyl-L-arginine + 2 H2O <=> N2-Succinyl-L-ornithine + CO2 + 2 Ammonia (R04189, EC 3.5.3.23). Catalysed by succinylarginine dihydrolase: A9255_01690.
3) N2-Succinyl-L-ornithine <=> N-Succinyl-L-glutamate 5-semialdehyde. N2-Succinyl-L-ornithine + 2-Oxoglutarate <=> N-Succinyl-L-glutamate 5-semialdehyde + L-Glutamate (R04217, EC 2.6.1.81). Catalysed by succinylornithine aminotransferase: A9255_01675.
4) N-Succinyl-L-glutamate 5-semialdehyde <=> N-Succinyl-L-glutamate. N-Succinyl-L-glutamate 5-semialdehyde + NAD+ + H2O <=> N-Succinyl-L-glutamate + NADH + H+ (R05049, EC 1.2.1.71). Catalysed by succinylglutamic semialdehyde dehydrogenase: A9255_01685.
5) N-Succinyl-L-glutamate <=> L-Glutamate. N-Succinyl-L-glutamate + H2O <=> L-Glutamate + Succinate (R00411, EC 3.5.1.96). Catalysed by succinylglutamate desuccinylase: A9255_01695.

[Molybdenum cofactor biosynthesis, GTP => molybdenum cofactor (module M00880, complete in this genome)]
1) GTP <=> (8S)-3',8-Cyclo-7,8-dihydroguanosine 5'-triphosphate. GTP + S-Adenosyl-L-methionine + Reduced acceptor <=> (8S)-3',8-Cyclo-7,8-dihydroguanosine 5'-triphosphate + 5'-Deoxyadenosine + L-Methionine + Acceptor (R09394, EC 4.1.99.22). Catalysed by GTP 3',8-cyclase: moaA (A9255_09330).
2) (8S)-3',8-Cyclo-7,8-dihydroguanosine 5'-triphosphate <=> Precursor Z. (8S)-3',8-Cyclo-7,8-dihydroguanosine 5'-triphosphate + H2O <=> Precursor Z + Diphosphate (R11372, EC 4.6.1.17). Catalysed by cyclic pyranopterin monophosphate synthase: A9255_09325.
3) Precursor Z <=> Molybdopterin. Precursor Z + 2 Thiocarboxy-[sulfur-carrier protein] <=> Molybdopterin + 2 Sulfur-carrier protein (R09395, EC 2.8.1.12). Catalysed by molybdopterin synthase catalytic subunit: moaE (A9255_09315).
4) Molybdopterin <=> Adenylated molybdopterin. ATP + Molybdopterin <=> Diphosphate + Adenylated molybdopterin (R09726, EC 2.7.7.75). Catalysed by molybdopterin adenylyltransferase: A9255_11935.
5) Adenylated molybdopterin <=> Molybdoenzyme molybdenum cofactor. Adenylated molybdopterin + Molybdate <=> Molybdoenzyme molybdenum cofactor + AMP + H2O (R09735, EC 2.10.1.1). Catalysed by molybdopterin molybdotransferase: A9255_09165.

[GABA (gamma-Aminobutyrate) shunt (module M00027, complete in this genome)]
1) L-Glutamate <=> 4-Aminobutanoate. L-Glutamate <=> 4-Aminobutanoate + CO2 (R00261, EC 4.1.1.15). Catalysed by glutamate decarboxylase: A9255_04300.
2) 4-Aminobutanoate <=> Succinate semialdehyde. 4-Aminobutanoate + 2-Oxoglutarate <=> Succinate semialdehyde + L-Glutamate (R01648, EC 2.6.1.19). Catalysed by 4-aminobutyrate aminotransferase: A9255_03905.
3) Succinate semialdehyde <=> Succinate. Succinate semialdehyde + NAD+ + H2O <=> Succinate + NADH + H+ (R00713, EC 1.2.1.16). Catalysed by succinate-semialdehyde dehydrogenase / glutarate-semialdehyde dehydrogenase: gabD (A9255_13415), gabD (A9255_20590). Alternatively: Succinate semialdehyde + NADP+ + H2O <=> Succinate + NADPH + H+ (R00714, EC 1.2.1.16, 1.2.1.79). Catalysed by succinate-semialdehyde dehydrogenase / glutarate-semialdehyde dehydrogenase: gabD.

[Adenine ribonucleotide biosynthesis, IMP => ADP,ATP (module M00049, complete in this genome)]
1) IMP <=> N6-(1,2-Dicarboxyethyl)-AMP. GTP + IMP + L-Aspartate <=> GDP + Orthophosphate + N6-(1,2-Dicarboxyethyl)-AMP (R01135, EC 6.3.4.4). Catalysed by adenylosuccinate synthase: A9255_13850.
2) N6-(1,2-Dicarboxyethyl)-AMP <=> AMP. N6-(1,2-Dicarboxyethyl)-AMP <=> Fumarate + AMP (R01083, EC 4.3.2.2). Catalysed by adenylosuccinate lyase: A9255_07545.
3) AMP <=> ADP. ATP + AMP <=> 2 ADP (R00127, EC 2.7.4.3). Catalysed by adenylate kinase: A9255_11355.
4) ADP <=> ATP. ATP + NDP <=> ADP + Nucleoside triphosphate (R00331, EC 2.7.4.6). Catalysed by nucleoside-diphosphate kinase: A9255_00970.

[CMP-KDO biosynthesis, ribulose-5P => CMP-KDO (module M00063, complete in this genome)]
1) D-Ribulose 5-phosphate <=> D-Arabinose 5-phosphate. D-Arabinose 5-phosphate <=> D-Ribulose 5-phosphate (R01530, EC 5.3.1.13). Catalysed by arabinose-5-phosphate isomerase: A9255_17275.
2) D-Arabinose 5-phosphate <=> 3-Deoxy-D-manno-octulosonate 8-phosphate. 3-Deoxy-D-manno-octulosonate 8-phosphate + Orthophosphate <=> Phosphoenolpyruvate + D-Arabinose 5-phosphate + H2O (R03254, EC 2.5.1.55). Catalysed by 2-dehydro-3-deoxyphosphooctonate aldolase (KDO 8-P synthase): A9255_04150.
3) 3-Deoxy-D-manno-octulosonate 8-phosphate <=> 3-Deoxy-D-manno-octulosonate. 3-Deoxy-D-manno-octulosonate 8-phosphate + H2O <=> 3-Deoxy-D-manno-octulosonate + Orthophosphate (R03350, EC 3.1.3.45). Catalysed by 3-deoxy-D-manno-octulosonate 8-phosphate phosphatase (KDO 8-P phosphatase): A9255_17270.
4) 3-Deoxy-D-manno-octulosonate <=> CMP-3-deoxy-D-manno-octulosonate. CTP + 3-Deoxy-D-manno-octulosonate <=> Diphosphate + CMP-3-deoxy-D-manno-octulosonate (R03351, EC 2.7.7.38). Catalysed by 3-deoxy-manno-octulosonate cytidylyltransferase (CMP-KDO synthetase): A9255_08795.

[Assimilatory sulfate reduction, sulfate => H2S (module M00176, complete in this genome)]
1) Sulfate <=> Adenylyl sulfate. ATP + Sulfate <=> Diphosphate + Adenylyl sulfate (R00529, EC 2.7.7.4). Catalysed by sulfate adenylyltransferase subunit 1: A9255_19265; sulfate adenylyltransferase subunit 2: A9255_19260.
2) Adenylyl sulfate <=> 3'-Phosphoadenylyl sulfate. ATP + Adenylyl sulfate <=> ADP + 3'-Phosphoadenylyl sulfate (R00509, EC 2.7.1.25). Catalysed by adenylylsulfate kinase: A9255_19270.
3) 3'-Phosphoadenylyl sulfate <=> Sulfite. Thioredoxin + 3'-Phosphoadenylyl sulfate <=> Thioredoxin disulfide + Sulfite + Adenosine 3',5'-bisphosphate (R02021, EC 1.8.4.8). Catalysed by phosphoadenosine phosphosulfate reductase: A9255_19200.
4) Sulfite <=> Hydrogen sulfide. Hydrogen sulfide + 3 NADP+ + 3 H2O <=> Sulfite + 3 NADPH + 3 H+ (R00858, EC 1.8.1.2). Catalysed by sulfite reductase (NADPH) flavoprotein alpha-component: A9255_19190; sulfite reductase (NADPH) hemoprotein beta-component: A9255_19195.

[Glycine cleavage system (module M00621, complete in this genome)]
1) Glycine + Lipoylprotein <=> [Protein]-S8-aminomethyldihydrolipoyllysine + CO2 (R03425, EC 1.4.4.2). Catalysed by glycine cleavage system P protein (glycine dehydrogenase): A9255_10945.
2) [Protein]-S8-aminomethyldihydrolipoyllysine + Tetrahydrofolate <=> Dihydrolipoylprotein + 5,10-Methylenetetrahydrofolate + Ammonia (R04125, EC 2.1.2.10). Catalysed by glycine cleavage system T protein (aminomethyltransferase): gcvT (A9255_10955).
3) Dihydrolipoylprotein <=> Lipoylprotein. Dihydrolipoylprotein + NAD+ <=> Lipoylprotein + NADH + H+ (R03815, EC 1.8.1.4). Catalysed by dihydrolipoyl dehydrogenase: A9255_11035.
4) From the substrate of step 2: Glycine + Tetrahydrofolate <=> Ammonia + 5,10-Methylenetetrahydrofolate. Glycine + Tetrahydrofolate + NAD+ <=> 5,10-Methylenetetrahydrofolate + Ammonia + CO2 + NADH + H+ (R01221, EC 1.4.1.27). Catalysed by glycine cleavage system P protein (glycine dehydrogenase): A9255_10945; dihydrolipoyl dehydrogenase: A9255_11035; glycine cleavage system T protein (aminomethyltransferase): gcvT; glycine cleavage system H protein: A9255_10950.

[Leucine biosynthesis, 2-oxoisovalerate => 2-oxoisocaproate (module M00432, complete in this genome)]
1) 3-Methyl-2-oxobutanoic acid + Acetyl-CoA <=> alpha-Isopropylmalate. alpha-Isopropylmalate + CoA <=> Acetyl-CoA + 3-Methyl-2-oxobutanoic acid + H2O (R01213, EC 2.3.3.13). Catalysed by 2-isopropylmalate synthase: A9255_11225.
2) alpha-Isopropylmalate => (2R,3S)-3-Isopropylmalate. alpha-Isopropylmalate <=> 2-Isopropylmaleate + H2O (R03968, EC 4.2.1.33). Catalysed by 3-isopropylmalate/(R)-2-methylmalate dehydratase large subunit: A9255_11305; 3-isopropylmalate/(R)-2-methylmalate dehydratase small subunit: A9255_11300. Then: (2R,3S)-3-Isopropylmalate <=> 2-Isopropylmaleate + H2O (R04001, EC 4.2.1.33). Catalysed by 3-isopropylmalate/(R)-2-methylmalate dehydratase large subunit: A9255_11305; 3-isopropylmalate/(R)-2-methylmalate dehydratase small subunit: A9255_11300.
3) (2R,3S)-3-Isopropylmalate <=> 4-Methyl-2-oxopentanoate. (2R,3S)-3-Isopropylmalate + NAD+ <=> (2S)-2-Isopropyl-3-oxosuccinate + NADH + H+ (R04426, EC 1.1.1.85). Catalysed by 3-isopropylmalate dehydrogenase: A9255_11230. Then: 4-Methyl-2-oxopentanoate + CO2 <=> (2S)-2-Isopropyl-3-oxosuccinate (R01652). Non-enzymatic.

[Fatty acid biosynthesis, initiation (module M00082, complete in this genome)]
1) Acetyl-CoA <=> Malonyl-CoA. ATP + Acetyl-CoA + HCO3- <=> ADP + Orthophosphate + Malonyl-CoA (R00742, EC 6.4.1.2). Catalysed by acetyl-CoA carboxylase, biotin carboxylase subunit: A9255_17115; acetyl-CoA carboxylase carboxyl transferase subunit alpha: A9255_18345; acetyl-CoA carboxylase carboxyl transferase subunit beta: A9255_01520; acetyl-CoA carboxylase biotin carboxyl carrier protein: A9255_17120; acetyl-CoA/propionyl-CoA/long-chain acyl-CoA carboxylase, biotin carboxylase, biotin carboxyl carrier protein: A9255_16905.
2) Malonyl-CoA <=> Malonyl-[acyl-carrier protein]. Malonyl-CoA + Acyl-carrier protein <=> CoA + Malonyl-[acyl-carrier protein] (R01626, EC 2.3.1.39). Catalysed by [acyl-carrier-protein] S-malonyltransferase: A9255_07675.
3) From the substrate of step 1: Acetyl-CoA <=> Acetyl-[acyl-carrier protein]. Reaction R01624. No gene is listed for this step.
4) Acetyl-[acyl-carrier protein] + Malonyl-[acyl-carrier protein] <=> Acetoacetyl-[acp]. Reaction R04355 (A9255_01460, A9255_17525, A9255_07660, A9255_17510), as in step 1 of module M00083.
* Alternative to steps 3-4: Acetyl-CoA + Malonyl-[acyl-carrier protein] <=> Acetoacetyl-[acp]. Acetyl-CoA + Malonyl-[acyl-carrier protein] <=> Acetoacetyl-[acp] + CoA + CO2 (R10707, EC 2.3.1.180). Catalysed by 3-oxoacyl-[acyl-carrier-protein] synthase III: A9255_04295, A9255_07680, A9255_13245.

[Lipoic acid biosynthesis, plants and bacteria, octanoyl-ACP => dihydrolipoyl-E2/H (module M00881, complete in this genome)]
1) Octanoyl-[acp] <=> [Lipoyl-carrier protein E2]-N6-octanoyl-L-lysine. Octanoyl-[acp] + Lipoyl-carrier protein E2 <=> [Lipoyl-carrier protein E2]-N6-octanoyl-L-lysine + Acyl-carrier protein (R12427, EC 2.3.1.181). Catalysed by lipoyl(octanoyl) transferase: A9255_10000.
2) [Lipoyl-carrier protein E2]-N6-octanoyl-L-lysine <=> Enzyme N6-(dihydrolipoyl)lysine. [Lipoyl-carrier protein E2]-N6-octanoyl-L-lysine + [Fe-S] cluster scaffold protein carrying a [4Fe-4S]2+ cluster + 2 S-Adenosyl-L-methionine + 2 Reduced [2Fe-2S] ferredoxin + 8 H+ <=> Enzyme N6-(dihydrolipoyl)lysine + [Fe-S] cluster scaffold protein + 2 Hydrogen sulfide + 4 Fe2+ + 2 L-Methionine + 2 5'-Deoxyadenosine + 2 Oxidized [2Fe-2S] ferredoxin (R12423, EC 2.8.1.8). Catalysed by lipoyl synthase: A9255_10005.
3) From the substrate of step 1: Octanoyl-[acp] <=> [Glycine cleavage system H]-N6-octanoyl-L-lysine. Octanoyl-[acp] + Glycine cleavage system H <=> [Glycine cleavage system H]-N6-octanoyl-L-lysine + Acyl-carrier protein (R12428, EC 2.3.1.181). Catalysed by lipoyl(octanoyl) transferase: A9255_10000.
4) [Glycine cleavage system H]-N6-octanoyl-L-lysine <=> Dihydrolipoylprotein. [Glycine cleavage system H]-N6-octanoyl-L-lysine + [Fe-S] cluster scaffold protein carrying a [4Fe-4S]2+ cluster + 2 S-Adenosyl-L-methionine + 2 Reduced [2Fe-2S] ferredoxin + 8 H+ <=> Dihydrolipoylprotein + [Fe-S] cluster scaffold protein + 2 Hydrogen sulfide + 4 Fe2+ + 2 L-Methionine + 2 5'-Deoxyadenosine + 2 Oxidized [2Fe-2S] ferredoxin (R12424, EC 2.8.1.8). Catalysed by lipoyl synthase: A9255_10005.

[dTDP-D-Fuc4NAc biosynthesis, Glc-1P => dTDP-D-Fuc4NAc (module M01025, complete in this genome)]
1) D-Glucose 1-phosphate <=> dTDP-glucose. dTTP + D-Glucose 1-phosphate <=> Diphosphate + dTDP-glucose (R02328, EC 2.7.7.24). Catalysed by glucose-1-phosphate thymidylyltransferase: A9255_14205.
2) dTDP-glucose <=> dTDP-4-oxo-6-deoxy-D-glucose. dTDP-glucose <=> dTDP-4-oxo-6-deoxy-D-glucose + H2O (R06513, EC 4.2.1.46). Catalysed by dTDP-glucose 4,6-dehydratase: A9255_14210.
3) dTDP-4-oxo-6-deoxy-D-glucose <=> dTDP-4-amino-4,6-dideoxy-D-galactose. dTDP-4-amino-4,6-dideoxy-D-galactose + 2-Oxoglutarate <=> dTDP-4-oxo-6-deoxy-D-glucose + L-Glutamate (R04438, EC 2.6.1.59). Catalysed by dTDP-4-amino-4,6-dideoxygalactose transaminase: A9255_14195.
4) dTDP-4-amino-4,6-dideoxy-D-galactose <=> dTDP-4-acetamido-4,6-dideoxy-alpha-D-galactose. Acetyl-CoA + dTDP-4-amino-4,6-dideoxy-D-galactose <=> CoA + dTDP-4-acetamido-4,6-dideoxy-alpha-D-galactose (R10142, EC 2.3.1.210). Catalysed by dTDP-4-amino-4,6-dideoxy-D-galactose acyltransferase: A9255_14200.

[Serine biosynthesis, glycerate-3P => serine (module M00020, complete in this genome)]
1) 3-Phospho-D-glycerate <=> 3-Phosphonooxypyruvate. 3-Phospho-D-glycerate + NAD+ <=> 3-Phosphonooxypyruvate + NADH + H+ (R01513, EC 1.1.1.95). Catalysed by D-3-phosphoglycerate dehydrogenase / 2-oxoglutarate reductase: A9255_10995, A9255_17200.
2) 3-Phosphonooxypyruvate <=> O-Phospho-L-serine. O-Phospho-L-serine + 2-Oxoglutarate <=> 3-Phosphonooxypyruvate + L-Glutamate (R04173, EC 2.6.1.52). Catalysed by phosphoserine aminotransferase: A9255_08840.
3) O-Phospho-L-serine <=> L-Serine. O-Phospho-L-serine + H2O <=> L-Serine + Orthophosphate (R00582, EC 3.1.3.3). Catalysed by phosphoserine phosphatase: A9255_11845.

[Phenylalanine biosynthesis, chorismate => phenylpyruvate => phenylalanine (module M00024, complete in this genome)]
1) Chorismate <=> Prephenate (R01715, EC 5.4.99.5). Catalysed by chorismate mutase: A9255_10050; chorismate mutase / prephenate dehydratase: A9255_10165; chorismate mutase / prephenate dehydrogenase: tyrA (A9255_10170).
2) Prephenate <=> Phenylpyruvate. Prephenate <=> Phenylpyruvate + H2O + CO2 (R01373, EC 4.2.1.51). Catalysed by chorismate mutase / prephenate dehydratase: A9255_10165.
3) Phenylpyruvate <=> L-Phenylalanine. L-Phenylalanine + 2-Oxoglutarate <=> Phenylpyruvate + L-Glutamate (R00694, EC 2.6.1.1, 2.6.1.57, 2.6.1.9). Catalysed by aspartate aminotransferase: A9255_19680; aspartate aminotransferase: A9255_08735; histidinol-phosphate aminotransferase: A9255_09045; aromatic-amino-acid transaminase: A9255_18880.

[Tyrosine biosynthesis, chorismate => HPP => tyrosine (module M00025, complete in this genome)]
1) Chorismate <=> Prephenate. Reaction R01715 (A9255_10050, A9255_10165, tyrA), as in step 1 of module M00024.
2) Prephenate <=> 3-(4-Hydroxyphenyl)pyruvate. Prephenate + NAD+ <=> 3-(4-Hydroxyphenyl)pyruvate + CO2 + NADH + H+ (R01728, EC 1.3.1.12). Catalysed by chorismate mutase / prephenate dehydrogenase: tyrA.
3) 3-(4-Hydroxyphenyl)pyruvate <=> L-Tyrosine. L-Tyrosine + 2-Oxoglutarate <=> 3-(4-Hydroxyphenyl)pyruvate + L-Glutamate (R00734, EC 2.6.1.1, 2.6.1.57, 2.6.1.9). Catalysed by aspartate aminotransferase: A9255_19680; aspartate aminotransferase: A9255_08735; histidinol-phosphate aminotransferase: A9255_09045; aromatic-amino-acid transaminase: A9255_18880.

[Proline biosynthesis, glutamate => proline (module M00015, complete in this genome)]
1) L-Glutamate <=> L-Glutamyl 5-phosphate. ATP + L-Glutamate <=> ADP + L-Glutamyl 5-phosphate (R00239, EC 2.7.2.11). Catalysed by glutamate 5-kinase: A9255_10300.
2) L-Glutamyl 5-phosphate <=> L-Glutamate 5-semialdehyde. L-Glutamate 5-semialdehyde + Orthophosphate + NADP+ <=> L-Glutamyl 5-phosphate + NADPH + H+ (R03313, EC 1.2.1.41). Catalysed by glutamate-5-semialdehyde dehydrogenase: A9255_10295.
3) L-Glutamate 5-semialdehyde <=> (S)-1-Pyrroline-5-carboxylate. L-Glutamate 5-semialdehyde <=> (S)-1-Pyrroline-5-carboxylate + H2O (R03314). Non-enzymatic.
4) (S)-1-Pyrroline-5-carboxylate <=> L-Proline. L-Proline + NADP+ <=> (S)-1-Pyrroline-5-carboxylate + NADPH + H+ (R01251, EC 1.5.1.2). Catalysed by pyrroline-5-carboxylate reductase: A9255_10500.

[UDP-Glc biosynthesis, Glc => UDP-Glc (module M00549, complete in this genome)]
1) alpha-D-Glucose <=> alpha-D-Glucose 6-phosphate. Reaction R01786 (A9255_18980), as in step 1 of module M00001.
2) alpha-D-Glucose 6-phosphate <=> D-Glucose 1-phosphate. D-Glucose 1-phosphate <=> alpha-D-Glucose 6-phosphate (R00959, EC 5.4.2.2). Catalysed by phosphoglucomutase: A9255_09675.
3) D-Glucose 1-phosphate <=> UDP-glucose. UTP + D-Glucose 1-phosphate <=> Diphosphate + UDP-glucose (R00289, EC 2.7.7.9). Catalysed by UTP--glucose-1-phosphate uridylyltransferase: A9255_05855.

[Betaine biosynthesis, choline => betaine (module M00555, complete in this genome)]
1) Choline <=> Betaine aldehyde. Choline + Acceptor <=> Betaine aldehyde + Reduced acceptor (R01025, EC 1.1.99.1). Catalysed by choline dehydrogenase: A9255_10350.
2) Betaine aldehyde <=> Betaine. Betaine aldehyde + NAD+ + H2O <=> Betaine + NADH + 2 H+ (R02565, EC 1.2.1.8). Catalysed by betaine-aldehyde dehydrogenase: A9255_03885, A9255_10345. Alternatively: Betaine aldehyde + NADP+ + H2O <=> Betaine + NADPH + 2 H+ (R02566, EC 1.2.1.8). Catalysed by betaine-aldehyde dehydrogenase: A9255_03885, A9255_10345.

[Phosphatidylethanolamine (PE) biosynthesis, PA => PS => PE (module M00093, complete in this genome)]
1) Phosphatidate <=> CDP-diacylglycerol. CTP + Phosphatidate <=> Diphosphate + CDP-diacylglycerol (R01799, EC 2.7.7.41). Catalysed by phosphatidate cytidylyltransferase: A9255_14830, A9255_18295.
2) CDP-diacylglycerol <=> Phosphatidylserine. CDP-diacylglycerol + L-Serine <=> CMP + Phosphatidylserine (R01800, EC 2.7.8.8). Catalysed by CDP-diacylglycerol---serine O-phosphatidyltransferase: pssA (A9255_10110).
3) Phosphatidylserine <=> Phosphatidylethanolamine. Phosphatidylserine <=> Phosphatidylethanolamine + CO2 (R02055, EC 4.1.1.65). Catalysed by phosphatidylserine decarboxylase: A9255_13990.

[Arginine biosynthesis, ornithine => arginine (module M00844, complete in this genome)]
1) Carbamoyl phosphate + L-Ornithine <=> L-Citrulline. Carbamoyl phosphate + L-Ornithine <=> Orthophosphate + L-Citrulline (R01398, EC 2.1.3.3). Catalysed by ornithine carbamoyltransferase: A9255_13450.
2) L-Citrulline + L-Aspartate <=> N-(L-Arginino)succinate. ATP + L-Citrulline + L-Aspartate <=> AMP + Diphosphate + N-(L-Arginino)succinate (R01954, EC 6.3.4.5). Catalysed by argininosuccinate synthase: A9255_14675.
3) N-(L-Arginino)succinate <=> L-Arginine + Fumarate. N-(L-Arginino)succinate <=> Fumarate + L-Arginine (R01086, EC 4.3.2.1). Catalysed by argininosuccinate lyase: A9255_14670.

[Cysteine biosynthesis, serine => cysteine (module M00021, complete in this genome)]
1) L-Serine <=> O-Acetyl-L-serine. L-Serine + Acetyl-CoA <=> O-Acetyl-L-serine + CoA (R00586, EC 2.3.1.30). Catalysed by serine O-acetyltransferase: A9255_14910.
2) O-Acetyl-L-serine + Hydrogen sulfide <=> L-Cysteine. O-Acetyl-L-serine + Hydrogen sulfide <=> L-Cysteine + Acetate (R00897, EC 2.5.1.47). Catalysed by cysteine synthase: A9255_01095, A9255_11455.

[Polyamine biosynthesis, arginine => ornithine => putrescine (module M00134, complete in this genome)]
1) L-Arginine <=> L-Ornithine. L-Arginine + H2O <=> L-Ornithine + Urea (R00551, EC 3.5.3.1). Catalysed by arginase: A9255_02745.
2) L-Ornithine <=> Putrescine. L-Ornithine <=> Putrescine + CO2 (R00670, EC 4.1.1.17). Catalysed by ornithine decarboxylase: A9255_11250.

[Cysteine biosynthesis, homocysteine + serine => cysteine (module M00338, complete in this genome)]
1) L-Serine + L-Homocysteine <=> L-Cystathionine. L-Serine + L-Homocysteine <=> L-Cystathionine + H2O (R01290, EC 4.2.1.22). Catalysed by cystathionine beta-synthase: A9255_11270.
2) L-Cystathionine <=> L-Cysteine. L-Cystathionine + H2O <=> L-Cysteine + Ammonia + 2-Oxobutanoate (R01001, EC 4.4.1.1). Catalysed by cystathionine gamma-lyase: A9255_11265.

[Glutathione biosynthesis, glutamate => glutathione (module M00118, complete in this genome)]
1) L-Glutamate <=> gamma-L-Glutamyl-L-cysteine. ATP + L-Glutamate + L-Cysteine <=> ADP + Orthophosphate + gamma-L-Glutamyl-L-cysteine (R00894, EC 6.3.2.2). Catalysed by glutamate---cysteine ligase: A9255_10235.
2) gamma-L-Glutamyl-L-cysteine <=> Glutathione. ATP + gamma-L-Glutamyl-L-cysteine + Glycine <=> ADP + Orthophosphate + Glutathione (R00497, EC 6.3.2.3). Catalysed by glutathione synthase: A9255_10475.

[Phosphate acetyltransferase-acetate kinase pathway, acetyl-CoA => acetate (module M00579, complete in this genome)]
1) Acetyl-CoA <=> Acetyl phosphate. Acetyl-CoA + Orthophosphate <=> CoA + Acetyl phosphate (R00230, EC 2.3.1.8). Catalysed by phosphate acetyltransferase: A9255_01720.
2) Acetyl phosphate <=> Acetate. ATP + Acetate <=> ADP + Acetyl phosphate (R00315, EC 2.7.2.1). Catalysed by acetate kinase: A9255_01725.

[Glycogen degradation, glycogen => glucose-6P (module M00855, complete in this genome)]
1) Starch <=> D-Glucose 1-phosphate. Starch + Orthophosphate <=> Amylose + D-Glucose 1-phosphate (R02111, EC 2.4.1.1). Catalysed by glycogen phosphorylase: A9255_16730; 4-alpha-glucanotransferase: A9255_16725; pullulanase: A9255_09665.
2) D-Glucose 1-phosphate <=> D-Glucose 6-phosphate (R08639, EC 5.4.2.2). Catalysed by phosphoglucomutase: A9255_09675.

[Proline degradation, proline => glutamate (module M00970, complete in this genome)]
1) L-Proline <=> (S)-1-Pyrroline-5-carboxylate. L-Proline + Quinone <=> (S)-1-Pyrroline-5-carboxylate + Hydroquinone (R01253, EC 1.5.5.2). Catalysed by RHH-type transcriptional regulator, proline utilization regulon repressor / proline dehydrogenase / delta 1-pyrroline-5-carboxylate dehydrogenase: putA (A9255_02365).
2) (S)-1-Pyrroline-5-carboxylate <=> L-Glutamate 5-semialdehyde. L-Glutamate 5-semialdehyde <=> (S)-1-Pyrroline-5-carboxylate + H2O (R03314). Non-enzymatic.
3) L-Glutamate 5-semialdehyde <=> L-Glutamate. L-Glutamate 5-semialdehyde + NADP+ + H2O <=> L-Glutamate + NADPH + H+ (R13148, EC 1.2.1.88). Catalysed by RHH-type transcriptional regulator, proline utilization regulon repressor / proline dehydrogenase / delta 1-pyrroline-5-carboxylate dehydrogenase: putA.

[UDP-ManNAcA biosynthesis, UDP-GlcNAc => UDP-ManNAcA (module M01014, complete in this genome)]
1) UDP-N-acetyl-alpha-D-glucosamine <=> UDP-N-acetyl-D-mannosamine (R00420, EC 5.1.3.14). Catalysed by UDP-N-acetylglucosamine 2-epimerase (non-hydrolysing): A9255_14220.
2) UDP-N-acetyl-D-mannosamine <=> UDP-N-acetyl-D-mannosaminouronate. UDP-N-acetyl-D-mannosamine + 2 NAD+ + H2O <=> UDP-N-acetyl-D-mannosaminouronate + 2 NADH + 2 H+ (R03317, EC 1.1.1.336). Catalysed by UDP-N-acetyl-D-mannosaminuronic acid dehydrogenase: wecC (A9255_14215).

[Menaquinone biosynthesis, chorismate (+ polyprenyl-PP) => menaquinol (module M00116, partly present)]
1) Chorismate <=> Isochorismate (R01717, EC 5.4.4.2). Catalysed by isochorismate synthase: A9255_12810.
2) Isochorismate <=> 2-Succinyl-5-enolpyruvyl-6-hydroxy-3-cyclohexene-1-carboxylate. Isochorismate + 2-Oxoglutarate <=> 2-Succinyl-5-enolpyruvyl-6-hydroxy-3-cyclohexene-1-carboxylate + CO2 (R08165, EC 2.2.1.9). Catalysed by 2-succinyl-5-enolpyruvyl-6-hydroxy-3-cyclohexene-1-carboxylate synthase: A9255_08425.
3) 2-Succinyl-5-enolpyruvyl-6-hydroxy-3-cyclohexene-1-carboxylate <=> (1R,6R)-6-Hydroxy-2-succinylcyclohexa-2,4-diene-1-carboxylate. 2-Succinyl-5-enolpyruvyl-6-hydroxy-3-cyclohexene-1-carboxylate <=> (1R,6R)-6-Hydroxy-2-succinylcyclohexa-2,4-diene-1-carboxylate + Pyruvate (R08166, EC 4.2.99.20). Catalysed by 2-succinyl-6-hydroxy-2,4-cyclohexadiene-1-carboxylate synthase: A9255_08420.
4) (1R,6R)-6-Hydroxy-2-succinylcyclohexa-2,4-diene-1-carboxylate <=> 2-Succinylbenzoate. 2-Succinylbenzoate + H2O <=> (1R,6R)-6-Hydroxy-2-succinylcyclohexa-2,4-diene-1-carboxylate (R04031, EC 4.2.1.113). Catalysed by o-succinylbenzoate synthase: A9255_08410.
5) 2-Succinylbenzoate <=> 2-Succinylbenzoyl-CoA. ATP + 2-Succinylbenzoate + CoA <=> AMP + Diphosphate + 2-Succinylbenzoyl-CoA (R04030, EC 6.2.1.26). Catalysed by o-succinylbenzoate---CoA ligase: A9255_08405.
6) 2-Succinylbenzoyl-CoA <=> 1,4-Dihydroxy-2-naphthoyl-CoA. 2-Succinylbenzoyl-CoA <=> 1,4-Dihydroxy-2-naphthoyl-CoA + H2O (R07263, EC 4.1.3.36). Catalysed by naphthoate synthase: A9255_08415.
7) 1,4-Dihydroxy-2-naphthoyl-CoA <=> 1,4-Dihydroxy-2-naphthoate. 1,4-Dihydroxy-2-naphthoyl-CoA + H2O <=> 1,4-Dihydroxy-2-naphthoate + CoA (R07262, EC 3.1.2.28). Catalysed by 1,4-dihydroxy-2-naphthoyl-CoA hydrolase: A9255_06785.
8) 1,4-Dihydroxy-2-naphthoate + all-trans-Polyprenyl diphosphate <=> Demethylmenaquinol. all-trans-Polyprenyl diphosphate + 1,4-Dihydroxy-2-naphthoate <=> Demethylmenaquinol + Diphosphate + CO2 (R10757, EC 2.5.1.74). Catalysed by 1,4-dihydroxy-2-naphthoate polyprenyltransferase: A9255_14765.
9) Demethylmenaquinol <=> Menaquinol. Demethylmenaquinol + S-Adenosyl-L-methionine <=> Menaquinol + S-Adenosyl-L-homocysteine (R09736, EC 2.1.1.163). Catalysed by demethylmenaquinone methyltransferase / 2-methoxy-6-polyprenyl-1,4-benzoquinol methylase: A9255_19060.

[Reductive citrate cycle (Arnon-Buchanan cycle) (module M00173, partly present)]
1) Acetyl-CoA <=> Pyruvate. Reaction R01196 or R10866. No gene is listed for this step.
2) Pyruvate <=> Phosphoenolpyruvate. ATP + Pyruvate + H2O <=> AMP + Phosphoenolpyruvate + Orthophosphate (R00199, EC 2.7.9.2). Catalysed by pyruvate, water dikinase: A9255_06800.
3) Phosphoenolpyruvate <=> Oxaloacetate. Orthophosphate + Oxaloacetate <=> H2O + Phosphoenolpyruvate + CO2 (R00345, EC 4.1.1.31). Catalysed by phosphoenolpyruvate carboxylase: A9255_14715.
4) Oxaloacetate <=> (S)-Malate. Reaction R00342 (A9255_13745), as in step 10 of module M00009.
5) (S)-Malate <=> Fumarate. Reaction R01082 (A9255_05525), as in step 9 of module M00009.
6) Fumarate <=> Succinate. Reaction R02164 (A9255_09590, A9255_09585, A9255_09600, A9255_09595, A9255_16925, A9255_16920, A9255_16915, A9255_16910), as in step 8 of module M00009.
7) Succinate <=> Succinyl-CoA. Reaction R00405 (A9255_09565, A9255_09570), as in step 7 of module M00009.
8) Succinyl-CoA <=> 2-Oxoglutarate. Reaction R01197. No gene is listed for this step.
9) 2-Oxoglutarate <=> Isocitrate. Reaction R00267 (A9255_07520), as in step 3 of module M00009.
10) Isocitrate <=> cis-Aconitate. Reaction R01900 (A9255_05640, A9255_11030), as in step 2 of module M00009.
11) cis-Aconitate <=> Citrate. Reaction R01325 (A9255_05640, A9255_11030), as in step 2 of module M00009.
12) Citrate <=> (3S)-Citryl-CoA. Reaction R01322. No gene is listed for this step.
13) (3S)-Citryl-CoA <=> Oxaloacetate + Acetyl-CoA. Reaction R00354. No gene is listed for this step.

[C5 isoprenoid biosynthesis, non-mevalonate pathway (module M00096, partly present)]
1) D-Glyceraldehyde 3-phosphate + Pyruvate <=> 1-Deoxy-D-xylulose 5-phosphate. Pyruvate + D-Glyceraldehyde 3-phosphate <=> 1-Deoxy-D-xylulose 5-phosphate + CO2 (R05636, EC 2.2.1.7). Catalysed by 1-deoxy-D-xylulose-5-phosphate synthase: A9255_11590.
2) 1-Deoxy-D-xylulose 5-phosphate <=> 2-C-Methyl-D-erythritol 4-phosphate. 2-C-Methyl-D-erythritol 4-phosphate + NADP+ <=> 1-Deoxy-D-xylulose 5-phosphate + NADPH + H+ (R05688, EC 1.1.1.267). Catalysed by 1-deoxy-D-xylulose-5-phosphate reductoisomerase: A9255_18285.
3) 2-C-Methyl-D-erythritol 4-phosphate <=> 4-(Cytidine 5'-diphospho)-2-C-methyl-D-erythritol. 2-C-Methyl-D-erythritol 4-phosphate + CTP <=> 4-(Cytidine 5'-diphospho)-2-C-methyl-D-erythritol + Diphosphate (R05633, EC 2.7.7.60). Catalysed by 2-C-methyl-D-erythritol 4-phosphate cytidylyltransferase: A9255_19280.
4) 4-(Cytidine 5'-diphospho)-2-C-methyl-D-erythritol <=> 2-Phospho-4-(cytidine 5'-diphospho)-2-C-methyl-D-erythritol. 4-(Cytidine 5'-diphospho)-2-C-methyl-D-erythritol + ATP <=> 2-Phospho-4-(cytidine 5'-diphospho)-2-C-methyl-D-erythritol + ADP (R05634, EC 2.7.1.148). Catalysed by 4-diphosphocytidyl-2-C-methyl-D-erythritol kinase: A9255_04120.
5) 2-Phospho-4-(cytidine 5'-diphospho)-2-C-methyl-D-erythritol <=> 2-C-Methyl-D-erythritol 2,4-cyclodiphosphate. 2-Phospho-4-(cytidine 5'-diphospho)-2-C-methyl-D-erythritol <=> 2-C-Methyl-D-erythritol 2,4-cyclodiphosphate + CMP (R05637, EC 4.6.1.12). Catalysed by 2-C-methyl-D-erythritol 2,4-cyclodiphosphate synthase: A9255_19285.
6) 2-C-Methyl-D-erythritol 2,4-cyclodiphosphate <=> 1-Hydroxy-2-methyl-2-butenyl 4-diphosphate. 2-C-Methyl-D-erythritol 2,4-cyclodiphosphate + 2 Reduced ferredoxin <=> 1-Hydroxy-2-methyl-2-butenyl 4-diphosphate + H2O + 2 Oxidized ferredoxin (R08689, EC 1.17.7.1). Catalysed by (E)-4-hydroxy-3-methylbut-2-enyl-diphosphate synthase: A9255_00990. Alternatively: 1-Hydroxy-2-methyl-2-butenyl 4-diphosphate + H2O + Oxidized flavodoxin <=> 2-C-Methyl-D-erythritol 2,4-cyclodiphosphate + Reduced flavodoxin (R10859, EC 1.17.7.3). Catalysed by (E)-4-hydroxy-3-methylbut-2-enyl-diphosphate synthase: A9255_00990.
7) 1-Hydroxy-2-methyl-2-butenyl 4-diphosphate <=> Isopentenyl diphosphate. 1-Hydroxy-2-methyl-2-butenyl 4-diphosphate + 2 Reduced ferredoxin + 2 H+ <=> Isopentenyl diphosphate + 2 Oxidized ferredoxin + H2O (R05884, EC 1.17.7.4). Catalysed by 4-hydroxy-3-methylbut-2-en-1-yl diphosphate reductase: A9255_12065.
8) Isopentenyl diphosphate <=> Dimethylallyl diphosphate. Reaction R01123. No gene is listed for this step.
